AGORA2 Staphylococcus aureus M0424: Aminosugar metabolism
Organism: Staphylococcus aureus M0424
13 reactions and 16 genes.

reaction | equation | compartment | EC | gene rule | PMID
ACNML: N-Acetylneuraminate lyase | N-acetylneuraminate -> N-acetyl-D-mannosamine + Pyruvate | cytosol | 4.1.3.3 | UI9_RS07815 | -
AMANK: N-Acetyl-D-Mannosamine Kinase | N-acetyl-D-mannosamine + ATP -> N-acetyl-D-mannosamine 6-phosphate(2-) + ADP + H+ | cytosol | 2.7.1.60 | UI9_RS07820 | -
AMANAPEr: N-acetylmannosamine 6-phosphate epimerase | N-acetyl-D-mannosamine 6-phosphate(2-) <-> N-acetyl-D-glucosamine 6-phosphate(2-) | cytosol | 5.1.3.9 | UI9_RS07830 | -
AGDC: N-Acetylglucosamine-6-Phosphate Deacetylase | N-acetyl-D-glucosamine 6-phosphate(2-) + H2O -> Acetate + D-Glucosamine 6-phosphate | cytosol | 3.5.1.25 | UI9_RS10050 | -
G6PDA: Glucosamine-6-Phosphate Deaminase | D-Glucosamine 6-phosphate + H2O -> D-Fructose 6-phosphate + Ammonium | cytosol | 3.5.99.6 | UI9_RS09310 | -
GF6PTA: Glutamine-Fructose-6-Phosphate Transaminase | D-Fructose 6-phosphate + L-glutamine -> D-Glucosamine 6-phosphate + L-glutamate | cytosol | 2.6.1.16 | 1158530.3.2789.peg | -
UAG2EMA: UDP-N-acetyl-D-glucosamine 2-epimerase (Hydrolysis) | H2O + UDP-N-acetyl-alpha-D-glucosamine(2-) <-> N-acetyl-D-mannosamine + H+ + UDP | cytosol | 3.2.1.183, 5.1.3.14, 5.1.3.7 | UI9_RS18125 or UI9_RS07025 or UI9_RS06980 | -
UAGDP: UDP-N-Acetylglucosamine Diphosphorylase | N-Acetyl-D-glucosamine 1-phosphate + H+ + UTP -> Diphosphate + UDP-N-acetyl-alpha-D-glucosamine(2-) | cytosol | 2.7.7.23 | 1158530.3.1050_5_4.peg | -
UAG2E: UDP-N-acetylglucosamine 2-epimerase | UDP-N-acetyl-alpha-D-glucosamine(2-) <-> UDP-N-acetyl-D-mannosamine | cytosol | 5.1.3.14 | UI9_RS06980 or UI9_RS18125 or UI9_RS07025 | -
UACMAMAT: beta-1,4-N-acetylmannosaminyltransferase | UDP-N-acetyl-D-mannosamine + Undecaprenyl diphospho N-acetyl-glucosamine <-> N-Acetyl-beta-D-mannosaminyl-1,4-N-acetyl-D- glucosaminyldiphosphoundecaprenol + H+ + UDP | cytosol | 2.4.1.187 | UI9_RS09705 | -
UACMAMO: UDP-N-acetyl-D-mannosamine oxidoreductase | H2O + 2 NAD+ + UDP-N-acetyl-D-mannosamine -> 3 H+ + 2 NADH + UDP-N-acetyl-D-mannosaminouronate | cytosol | 1.1.1.336 | UI9_RS07020 | -
UAG4E: UDP-N-Acetylglucosamine 4-Epimerase | UDP-N-acetyl-alpha-D-glucosamine(2-) <-> UDP-N-acetyl-D-galactosamine(2-) | cytosol | 5.1.3.7 | UI9_RS06830 or UI9_RS07015 | -
UAGCVT_r: UDP-N-acetylglucosamine 1-carboxyvinyltransferase (EC 2.5.1.7) | Phosphoenolpyruvate + UDP-N-acetyl-alpha-D-glucosamine(2-) <-> phosphate + UDP-N-acetyl-3-O-(1-carboxyvinyl)-D-glucosamine | cytosol | 2.5.1.7 | UI9_RS18190 or UI9_RS18065 | -

Genes: UI9_RS07815, UI9_RS10050, UI9_RS07830, UI9_RS07820, UI9_RS09310, 1158530.3.2789.peg, UI9_RS09705, UI9_RS07020, UI9_RS06980, UI9_RS18125, UI9_RS07025, UI9_RS06830, UI9_RS07015, UI9_RS18190, UI9_RS18065, 1158530.3.1050_5_4.peg